Pathway: Exopolysaccharide biosynthesis - Halorhabdus sp. SVX81
KEGG pathway hasv00543
Organism: Halorhabdus sp. SVX81 (Prokaryotes > Archaea > Methanobacteriota > Halorhabdus)
Projected from a reference pathway through KEGG orthologs, so not all of it need apply to this organism.
Class: Metabolism > Glycan biosynthesis and metabolism

[Genes]
cysE (SVXHr_1291): serine O-acetyltransferase [K00640; EC 2.3.1.30]
